Folate metabolism in Bacillus atrophaeus 1013 2
Subsystem of AGORA2 Bacillus atrophaeus 1013 2, a genome-scale metabolic model of Bacillus atrophaeus 1013 2, version 2.01. It holds 29 reactions and 37 genes.

1. 4-amino-4-deoxychorismate synthase (ADCS), EC 2.6.1.85
   chorismate + L-glutamine => 4-amino-4-deoxychorismate + L-glutamate  (cytosol)
   Genes: 723889.3.3723_21.peg or 723889.3.3724_22.peg

2. 4-aminobenzoate synthase (ADCL), EC 4.1.3.38
   4-amino-4-deoxychorismate => 4-Aminobenzoate + H+ + Pyruvate  (cytosol)
   Genes: 723889.3.3722.peg

3. dihydropteroate synthase (DHPS), EC 2.5.1.15
   2-Amino-4-hydroxy-6-hydroxymethyl-7,8-dihydropteridine + 4-Aminobenzoate => Dihydropteroate + H2O  (cytosol)
   Genes: (WP_003328546.1 or BATR132_RS17525) or WP_004429779.1

4. dihydrofolate synthase (DHFS), EC 6.3.2.12
   ATP + Dihydropteroate + L-glutamate => ADP + 7,8-Dihydrofolate + H+ + phosphate  (cytosol)
   Genes: 723889.3.2875_11_19.peg

5. dihydrofolate reductase (DHFOR2), EC 1.5.1.3
   7,8-Dihydrofolate + NADP+ <=> Folate + NADPH  (cytosol)
   Genes: BATR132_RS07860 or WP_003325705.1

6. Dihydrofolate Reductase (DHFR), EC 1.5.1.3
   7,8-Dihydrofolate + H+ + NADPH <=> NADP+ + 5,6,7,8-Tetrahydrofolate  (cytosol)
   Genes: 723889.3.1224_12.peg or 723889.3.1663_12.peg

7. 5-Formyltetrahydrofolate:L-glutamate N-formiminotransferase (5MTHFGLUNFT)
   5-formyltetrahydrofolate(2-) + L-glutamate <=> H+ + N-Formyl-L-glutamate + 5,6,7,8-Tetrahydrofolate  (cytosol)
   Genes: BATR132_RS12480 or WP_010788572.1

8. TetrahydrofolateL-glutamate gamma-ligase (ADP-forming) (FPGS_tm), EC 6.3.2.17
   ATP + L-glutamate + 5,6,7,8-Tetrahydrofolate => ADP + H+ + phosphate + Tetrahydrofolyl-[Glu](2)  (cytosol)
   Genes: 723889.3.2875_11_19.peg

9. Glutamate formiminotransferase (EC 2.1.2.5) @ Glutamate formyltransferase (GLUFORT)
   5-Formiminotetrahydrofolate + L-glutamate <=> N-Formimidoyl-L-glutamate + H+ + 5,6,7,8-Tetrahydrofolate  (cytosol)
   Genes: WP_010788572.1 or BATR132_RS12480

10. Glycine Cleavage System (GLYCL), EC 2.1.2.10
   Glycine + NAD+ + 5,6,7,8-Tetrahydrofolate => CO2 + 5,10-Methylenetetrahydrofolate + NADH + Ammonium  (cytosol)
   Genes: WP_003328465.1 or BATR132_RS18735

11. methylenetetrahydrofolate reductase NADPH2 (METFR), EC 1.5.1.20
   5-Methyltetrahydrofolate + NADP+ <=> 2 H+ + 5,10-Methylenetetrahydrofolate + NADPH  (cytosol)
   Genes: BATR132_RS03735

12. Methylenetetrahydrofolate Dehydrogenase (NADP) (MTHFD), EC 1.5.1.5
   5,10-Methylenetetrahydrofolate + NADP+ <=> 5,10-Methenyltetrahydrofolate + NADPH  (cytosol)
   Genes: BATR132_RS01065 and BATR132_RS01065

13. aminomethyltransferase (FOMETR)
   5-formyltetrahydrofolate(2-) + H+ <=> H2O + 5,10-Methenyltetrahydrofolate  (cytosol)
   Genes: BATR132_RS18735 or WP_003328465.1

14. Methenyltetrahydrofolate Cyclohydrolase (MTHFC), EC 3.5.4.9
   H2O + 5,10-Methenyltetrahydrofolate <=> 10-Formyltetrahydrofolate + H+  (cytosol)
   Genes: BATR132_RS01065 and BATR132_RS01065

15. Folylpolyglutamate Synthetase (10Fthf) (FPGS7), EC 6.3.2.17
   10-Formyltetrahydrofolate + ATP + 4 L-glutamate => 10-formyltetrahydrofolate-[Glu](5) + ADP + 3 H2O + H+ + phosphate  (cytosol)
   Genes: BATR132_RS13445 and BATR132_RS13445

16. formyltetrahydrofolate deformylase (FTHFD), EC 3.5.1.10
   10-Formyltetrahydrofolate + H2O => Formate + H+ + 5,6,7,8-Tetrahydrofolate  (cytosol)
   Genes: WP_003327388.1 or BATR132_RS02700

17. rxn03005 (THFHL)
   N2-Formyl-N1-(5-phospho-D-ribosyl)glycinamide + 2 H+ + 5,6,7,8-Tetrahydrofolate <=> N1-(5-Phospho-D-ribosyl)glycinamide + H2O + 5,10-Methenyltetrahydrofolate  (cytosol)
   Genes: BATR132_RS18735 or WP_003328465.1

18. dihydropteroate synthase (FOLD3), EC 2.5.1.15
   2-Amino-4-hydroxy-6-hydroxymethyl-7,8-dihydropteridine diphosphate + 4-Aminobenzoate => Dihydropteroate + Diphosphate  (cytosol)
   Genes: 723889.3.3721.peg

19. alkaline phosphatase (Dihydroneopterin) (AKP1), EC 3.1.3.1
   7,8-dihydroneopterin 3-triphosphate(4-) + 3 H2O => Dihydroneopterin + 2 H+ + 3 phosphate  (cytosol)
   Genes: WP_003327981.1 or WP_034718108.1 or WP_003327819.1 or BATR132_RS18405 or BATR132_RS04540

20. dihydroneopterin aldolase (DHNPA), EC 4.1.2.25
   Dihydroneopterin => 2-Amino-4-hydroxy-6-hydroxymethyl-7,8-dihydropteridine + glycolaldehyde  (cytosol)
   Genes: 723889.3.3720_7.peg

21. 2-amino-4-hydroxy-6-hydroxymethyldihydropteridine diphosphokinase (HPPK), EC 2.7.6.3
   2-Amino-4-hydroxy-6-hydroxymethyl-7,8-dihydropteridine + ATP => 2-Amino-4-hydroxy-6-hydroxymethyl-7,8-dihydropteridine diphosphate + AMP + H+  (cytosol)
   Genes: 723889.3.3719.peg or 723889.3.457_1.peg

22. Meso-diaminopimelate D-dehydrogenase (DAPMDH), EC 1.4.1.16
   meso-2,6-Diaminoheptanedioate + H2O + NADP+ <=> H+ + L-2-Amino-6-oxopimelate + NADPH + Ammonium  (cytosol)
   Genes: 723889.3.333.peg

23. Dihydroneopterin triphosphate pyrophosphatase (DNTPPA), EC 3.6.1.-
   7,8-dihydroneopterin 3-triphosphate(4-) + H2O => Dihydroneopterin monophosphate + H+ + Diphosphate  (cytosol)

24. Dihydroneopterin monophosphate dephosphorylase (DNMPPA), EC 3.6.1.-
   Dihydroneopterin monophosphate + H2O => Dihydroneopterin + phosphate  (cytosol)

25. 5-Formethyltetrahydrofolate Cyclo-Ligase (FTHFCL), EC 6.3.3.2
   5-formyltetrahydrofolate(2-) + ATP => ADP + 5,10-Methenyltetrahydrofolate + phosphate  (cytosol)
   Genes: WP_003325408.1 or BATR132_RS00775

26. GTP 7, 8-8, 9-Dihydrolase (r0120), EC 3.5.4.16
   GTP + H2O => Formamidopyrimidine nucleoside triphosphate  (cytosol)
   Genes: BATR132_RS02230 or (BATR132_RS11860 or BATR132_RS18765 or WP_003329142.1 or WP_003328458.1)

27. Formamidopyrimidine Nucleoside Triphosphate 7, 8-8, 9-Dihydrolase (r0775), EC 3.5.4.16
   Formamidopyrimidine nucleoside triphosphate + H2O => 2,5-Diaminopyrimidine nucleoside triphosphate + Formate + H+  (cytosol)
   Genes: BATR132_RS02230 or (BATR132_RS11860 or BATR132_RS18765 or WP_003329142.1 or WP_003328458.1)

28. GTP 7, 8-8, 9-Dihydrolase (r0777), EC 3.5.4.16
   2,5-Diaminopyrimidine nucleoside triphosphate => 2,5-Diamino-6-(5-triphosphoryl-3,4-trihydroxy-2-oxopentyl)- amino-4-oxopyrimidine  (cytosol)
   Genes: BATR132_RS02230 or (WP_003328458.1 or BATR132_RS11860 or WP_003329142.1 or BATR132_RS18765)

29. 2-Amino-4-Hydroxy-6- (Erythro-1, 2, 3-Trihydroxypropyl) Dihydropteridine Triphosphate 7, 8-8, 9-Dihydrolase (r0708), EC 3.5.4.16
   7,8-dihydroneopterin 3-triphosphate(4-) + H2O => 2,5-Diamino-6-(5-triphosphoryl-3,4-trihydroxy-2-oxopentyl)- amino-4-oxopyrimidine  (cytosol)
   Genes: BATR132_RS02230 or (BATR132_RS18765 or WP_003329142.1 or BATR132_RS11860 or WP_003328458.1)